Pathway: RNA degradation - Amycolatopsis mediterranei RB
KEGG pathway amz03018
Organism: Amycolatopsis mediterranei RB (Prokaryotes > Bacteria > Actinomycetota > Amycolatopsis)
Projected from a reference pathway through KEGG orthologs, so not all of it need apply to this organism.
Class: Genetic Information Processing > Folding, sorting and degradation

The correct processing, quality control and turnover of cellular RNA molecules are critical to many aspects in the expression of genetic information. In eukaryotes, two major pathways of mRNA decay exist and both pathways are initiated by poly(A) shortening of the mRNA. In the 5' to 3' pathway, this is followed by decapping which then permits the 5' to 3' exonucleolytic degradation of transcripts. In the 3' to 5' pathway, the exosome, a large multisubunit complex, plays a key role. The exosome exists in archaeal cells, too. In bacteria, endoribonuclease E, a key enzyme involved in RNA decay and processing, organizes a protein complex called degradosome. RNase E or R interacts with the phosphate-dependent exoribonuclease polynucleotide phosphorylase, DEAD-box helicases, and additional factors in the RNA-degrading complex.

## Genes
B737_6608: ribonuclease [K08300; EC 3.1.26.12]
eno (B737_8074): enolase [K01689; EC 4.2.1.11]
eno (B737_8020): enolase [K01689; EC 4.2.1.11]
pnp (B737_6227): polyribonucleotide nucleotidyltransferase [K00962; EC 2.7.7.8]
recQ (B737_2973): ATP-dependent DNA helicase RecQ [K03654; EC 5.6.2.4]
recQ (B737_6597): ATP-dependent DNA helicase RecQ [K03654; EC 5.6.2.4]
recQ (B737_4141): ATP-dependent DNA helicase RecQ [K03654; EC 5.6.2.4]
rho (B737_5796): transcription termination factor Rho [K03628]
rho (B737_7675): transcription termination factor Rho [K03628]
B737_6208: mRNA degradation ribonucleases J1/J2 [K12574; EC 3.1.-.-]
dnaK (B737_6333): molecular chaperone DnaK [K04043]
dnaK (B737_9030): molecular chaperone DnaK [K04043]
B737_5106: chaperone protein DnaK-like protein [K04043]
groE (B737_6707): chaperonin GroEL [K04077; EC 5.6.1.7]
groE (B737_4279): chaperonin GroEL [K04077; EC 5.6.1.7]
groE (B737_0762): chaperonin GroEL [K04077; EC 5.6.1.7]
groE (B737_8424): chaperonin GroEL [K04077; EC 5.6.1.7]
ppk (B737_1716): polyphosphate kinase [K00937; EC 2.7.4.1]
pcnB (B737_9209): poly(A) polymerase [K00970; EC 2.7.7.19]
